Transport in an organism or community that the file does not name (part 2 of 2)
Subsystem of allOutput (diCenzo-GC/S_meliloti_pSymA_swapping), a genome-scale metabolic model of an organism or community that the file does not name. It holds 224 reactions and 419 genes.
The model file names no subsystems; reactions are grouped by the subsystem or pathway that their identifiers have in BiGG, VMH, KEGG or MetaCyc, so a group may be only a fragment of its pathway.

- Amylotriose [extracellular space] + H2O [cytosol] + ATP [cytosol] => H+ [cytosol] + Phosphate [cytosol] + ADP [cytosol] + Amylotriose [cytosol]. Maltotriose ABC transport (EC 3.6.3.18), encoded by Annotation_Ak83.CDS.9336 and Annotation_Ak83.CDS.9335 and Annotation_Ak83.CDS.9334 and Annotation_Ak83.CDS.9333.
- D-Mannose [extracellular space] + Phosphoenolpyruvate [cytosol] <=> Pyruvate [cytosol] + D-mannose-6-phosphate [cytosol]. D-mannose transport via PEP:Pyr PTS (periplasm), encoded by smc02753 or smc02753.
- Succinate [extracellular space] + 2 H+ [extracellular space] <=> 2 H+ [cytosol] + Succinate [cytosol]. succinate transport via proton symport (2 H) (periplasm), encoded by Annotation_Ak83.CDS.9699.
- 2 H+ [extracellular space] + D-Malate [extracellular space] <=> 2 H+ [cytosol] + D-Malate [cytosol]. D-malate transport via proton symport (2 H) (periplasm), encoded by Annotation_Ak83.CDS.9699.
- 2 H+ [extracellular space] + L-Malate [extracellular space] <=> 2 H+ [cytosol] + L-Malate [cytosol]. L-malate transport via proton symport (2 H) (periplasm), encoded by Annotation_Ak83.CDS.9699.
- 6 H+ [cytosol] + 0.5 O2 [cytosol] + 2 Cytochrome c2+ [cytosol] <=> 4 H+ [extracellular space] + H2O [cytosol] + 2 Cytochrome c3+ [cytosol]. cytochrome-c oxidase (H+/e- = 2) (EC 1.9.3.1), encoded by ((Annotation_Ak83.CDS.10242 or smc00013) and smc03941 and (smc00010 or Annotation_Ak83.CDS.10242) and (smc00009 or Annotation_Ak83.CDS.9473 or Annotation_Ak83.CDS.10244)) or (((smc00013) and smc03941 and (smc00010) and (smc00009))).
- 2.5 H+ [cytosol] + 0.5 O2 [cytosol] + Ubiquinol-8 [cytosol] => 2.5 H+ [extracellular space] + Ubiquinone-8 [cytosol] + H2O [cytosol]. cytochrome oxidase bo3 (ubiquinol-8: 2.5 protons), encoded by (Annotation_Ak83.CDS.9895 or Annotation_Ak83.CDS.9893 or unknown genes and smc00187 and smc00188 and unknown gene) or Annotation_Ak83.CDS.9896 or unknown genes and smc02463) or Annotation_Ak83.CDS.9894) or ((unknown genes and smc00187 and smc00188 and unknown genes and smc02463))).
- H2O [extracellular space] + D-Glucose [extracellular space] + Ubiquinone-8 [cytosol] => H+ [extracellular space] + GLCN [extracellular space] + Ubiquinol-8 [cytosol]. Glucose dehydrogenase (ubiquinone-8 as acceptor), encoded by smc00110 or (smc00110).
- NADH [cytosol] + Ubiquinone-8 [cytosol] + 4.5 H+ [cytosol] <=> 3.5 H+ [extracellular space] + NAD [cytosol] + Ubiquinol-8 [cytosol]. NADH dehydrogenase (ubiquinone-8 & 3.5 protons) (EC 1.6.5.3), encoded by ((smc01924 or Annotation_Ak83.CDS.8612) and (smc01925 or Annotation_Ak83.CDS.8609 or Annotation_Ak83.CDS.8611) and (smc01923 or Annotation_Ak83.CDS.8613) and (Annotation_Ak83.CDS.8607 or smc01927) and (smc01917 or Annotation_Ak83.CDS.8602 or smc01919) and (Annotation_Ak83.CDS.8597 or smc01921) and (smc01913 or Annotation_Ak83.CDS.8605) and (smc01922 or Annotation_Ak83.CDS.8598) and (Annotation_Ak83.CDS.8608 or smc01926) and (Annotation_Ak83.CDS.8601 or smc01918) and (smc01920 or Annotation_Ak83.CDS.8600) and (smc01914 or Annotation_Ak83.CDS.8604) and (Annotation_Ak83.CDS.1134 or smc01912) and (smc01915 or Annotation_Ak83.CDS.8603)) or (((smc01924) and (smc01925) and (smc01923) and (smc01927) and (smc01917 or smc01919) and (smc01921) and (smc01913) and (smc01922) and (smc01926) and (smc01918) and (smc01920) and (smc01914) and (smc01912) and (smc01915))).
- 2 H+ [extracellular space] + NADH [cytosol] + NADP [cytosol] <=> NAD [cytosol] + NADPH [cytosol] + 2 H+ [cytosol]. NAD(P) transhydrogenase (EC 1.6.1.1), encoded by ((smc03938 and (smc03950 or smc03939)) or smc00300) or (((smc03938 and (smc03950 or smc03939)) or smc00300)).
- H+ [extracellular space] + Phenylpropanoate [extracellular space] <=> H+ [cytosol] + Phenylpropanoate [cytosol]. 3-phenylpropionate transport via proton symport, reversible, encoded by smc00172 or (smc00172).
- L-Asparagine [extracellular space] + H2O [cytosol] + ATP [cytosol] => H+ [cytosol] + Phosphate [cytosol] + ADP [cytosol] + L-Asparagine [cytosol]. L-asparagine ABC transport (EC 3.6.3.21), encoded by Annotation_Ak83.CDS.8022 and Annotation_Ak83.CDS.8021 and Annotation_Ak83.CDS.8020 and Annotation_Ak83.CDS.8019 and Annotation_Ak83.CDS.8018.
- K+ [extracellular space] + H2O [cytosol] + ATP [cytosol] => K+ [cytosol] + H+ [cytosol] + Phosphate [cytosol] + ADP [cytosol]. Potassium ABC transporter (EC 3.6.3.10, 3.6.3.12, 7.2.2.d), encoded by Annotation_Ak83.CDS.8112 and Annotation_Ak83.CDS.8114 and Annotation_Ak83.CDS.8113.
- L-Alanine [extracellular space] + H2O [cytosol] + ATP [cytosol] => H+ [cytosol] + Phosphate [cytosol] + ADP [cytosol] + L-Alanine [cytosol]. L-alanine ABC transport (EC 3.6.3.22), encoded by (smc02118 and smc02119 and smc02120 and smc02121) or (smc02118 and smc02119 and smc02120 and smc02121).
- Maltohexaose [extracellular space] + H2O [cytosol] + ATP [cytosol] => H+ [cytosol] + Phosphate [cytosol] + ADP [cytosol] + Maltohexaose [cytosol]. maltohexaose transport via ABC system, encoded by ((Annotation_Ak83.CDS.10460 or Annotation_Ak83.CDS.9847 or Annotation_Ak83.CDS.9492 or Annotation_Ak83.CDS.9333 or Annotation_Ak83.CDS.10365 or smc01980 or Annotation_Ak83.CDS.10493 or Annotation_Ak83.CDS.9922) or (Annotation_Ak83.CDS.10495 or Annotation_Ak83.CDS.9921 or Annotation_Ak83.CDS.10157 or Annotation_Ak83.CDS.9336) or (Annotation_Ak83.CDS.9923 or Annotation_Ak83.CDS.9335 or Annotation_Ak83.CDS.9849) or (smc01979 or Annotation_Ak83.CDS.3209 or Annotation_Ak83.CDS.9924 or Annotation_Ak83.CDS.9334 or Annotation_Ak83.CDS.9850)) or (((smc01980) or (smc01979)) or ((Annotation_Ak83.CDS.8329))).
- H2O [cytosol] + ATP [cytosol] + Hg2+ [cytosol] => Hg2+ [extracellular space] + H+ [cytosol] + Phosphate [cytosol] + ADP [cytosol]. Mercury (Hg+2) ABC transporter, encoded by Annotation_Ak83.CDS.10174 or Annotation_Ak83.CDS.8814.
- H2O [cytosol] + ATP [cytosol] + Pb [cytosol] => Pb [extracellular space] + H+ [cytosol] + Phosphate [cytosol] + ADP [cytosol]. Lead (Pb+2) ABC transporter, encoded by Annotation_Ak83.CDS.10174 or Annotation_Ak83.CDS.8814.
- Methane [extracellular space] <=> Methane [cytosol]. Methane transport via diffusion, no gene assigned.
- Cl- [extracellular space] <=> Cl- [cytosol]. chlorideion transport out via diffusion, no gene assigned.
- Glycine [extracellular space] + Na+ [extracellular space] <=> Na+ [cytosol] + Glycine [cytosol]. glycine reversible transport via sodium symport, encoded by smc04263 or smc04263.
- 2 H+ [cytosol] + 0.5 O2 [cytosol] + Menaquinol 8 [cytosol] => 2 H+ [extracellular space] + H2O [cytosol] + Menaquinone 8 [cytosol]. cytochrome oxidase bd (menaquinol-8: 2 protons), encoded by (Annotation_Ak83.CDS.9893 or Annotation_Ak83.CDS.9896 or Annotation_Ak83.CDS.9894 or Annotation_Ak83.CDS.9895 or smc00188 or smc02463 or smc00187) or ((smc00188 or smc02463 or smc00187)).
- TRHL [extracellular space] + H2O [cytosol] + ATP [cytosol] => H+ [cytosol] + Phosphate [cytosol] + ADP [cytosol] + TRHL [cytosol]. D-trehalose ABC transport (EC 3.6.3.18), encoded by ((Annotation_Ak83.CDS.9336 and Annotation_Ak83.CDS.9335 and Annotation_Ak83.CDS.9334 and Annotation_Ak83.CDS.9333) or (smc03061 and smc03062 and smc03063 and smc03065)) or ((smc03061 and smc03062 and smc03063 and smc03065)).
- L-Serine [extracellular space] + H2O [cytosol] + ATP [cytosol] => H+ [cytosol] + Phosphate [cytosol] + ADP [cytosol] + L-Serine [cytosol]. L-serine ABC transport (EC 3.6.3.21), encoded by (smc02118 and smc02119 and smc02120 and smc02121) or (smc02118 and smc02119 and smc02120 and smc02121).
- PPi [cytosol] + H+ [cytosol] => PPi [extracellular space] + H+ [extracellular space]. phosphate ABC transporter permease protein, encoded by (smc00827 or smc02861) or ((smc00827 or smc02861)).
- 4-Hydroxy-benzylalcohol [cytosol] => 4-Hydroxy-benzylalcohol [extracellular space]. transport of 4-hydroxybenzyl alcohol [extraorganism-cytosol](passive), no gene assigned.
- 2 H+ [extracellular space] + Malonate [extracellular space] <=> 2 H+ [cytosol] + Malonate [cytosol]. Malonate transport via proton symport, encoded by Annotation_Ak83.CDS.7990 and Annotation_Ak83.CDS.7988 and Annotation_Ak83.CDS.7987.
- Gly-Cys [extracellular space] + H2O [cytosol] + ATP [cytosol] => Phosphate [cytosol] + ADP [cytosol] + Gly-Cys [cytosol]. Gly-Cys ABC transporters (EC 3.A.1.5.-), encoded by ((Annotation_Ak83.CDS.8526 or Annotation_Ak83.CDS.10539 or smc04037 or smc02025 or smc01525 or Annotation_Ak83.CDS.9196 or smc00786 or Annotation_Ak83.CDS.9539 or Annotation_Ak83.CDS.7849 or Annotation_Ak83.CDS.8556) or (Annotation_Ak83.CDS.8019 or smc02423 or smc04288 or Annotation_Ak83.CDS.8520 or Annotation_Ak83.CDS.8662 or Annotation_Ak83.CDS.9660) or (Annotation_Ak83.CDS.10324) or (Annotation_Ak83.CDS.8661 or Annotation_Ak83.CDS.9193 or Annotation_Ak83.CDS.8018 or smc01529 or Annotation_Ak83.CDS.8519) or (smc02830 or Annotation_Ak83.CDS.10322)) or (((smc04037 or smc02025 or smc01525 or smc00786) or (smc02423 or smc04288) or (smc01529) or (smc02830)) or ((Annotation_Ak83.CDS.9016) or (Annotation_Ak83.CDS.9015))).
- Gly-Leu [extracellular space] + H2O [cytosol] + ATP [cytosol] => Phosphate [cytosol] + ADP [cytosol] + Gly-Leu [cytosol]. Gly-Leu ABC transporters (EC 3.A.1.5.-), encoded by ((Annotation_Ak83.CDS.8526 or Annotation_Ak83.CDS.10539 or smc04037 or smc02025 or smc01525 or Annotation_Ak83.CDS.9196 or smc00786 or Annotation_Ak83.CDS.9539 or Annotation_Ak83.CDS.7849 or Annotation_Ak83.CDS.8556) or (Annotation_Ak83.CDS.8019 or smc02423 or smc04288 or Annotation_Ak83.CDS.8520 or Annotation_Ak83.CDS.8662 or Annotation_Ak83.CDS.9660) or (Annotation_Ak83.CDS.10324) or (Annotation_Ak83.CDS.8661 or Annotation_Ak83.CDS.9193 or Annotation_Ak83.CDS.8018 or smc01529 or Annotation_Ak83.CDS.8519) or (smc02830 or Annotation_Ak83.CDS.10322)) or (((smc04037 or smc02025 or smc01525 or smc00786) or (smc02423 or smc04288) or (smc01529) or (smc02830)) or ((Annotation_Ak83.CDS.9016) or (Annotation_Ak83.CDS.9015))).
- Gly-Phe [extracellular space] + H2O [cytosol] + ATP [cytosol] => Phosphate [cytosol] + ADP [cytosol] + Gly-Phe [cytosol]. Gly-Phe ABC transporters (EC 3.A.1.5.-), encoded by ((Annotation_Ak83.CDS.8526 or Annotation_Ak83.CDS.10539 or smc04037 or smc02025 or smc01525 or Annotation_Ak83.CDS.9196 or smc00786 or Annotation_Ak83.CDS.9539 or Annotation_Ak83.CDS.7849 or Annotation_Ak83.CDS.8556) or (Annotation_Ak83.CDS.8019 or smc02423 or smc04288 or Annotation_Ak83.CDS.8520 or Annotation_Ak83.CDS.8662 or Annotation_Ak83.CDS.9660) or (Annotation_Ak83.CDS.10324) or (Annotation_Ak83.CDS.8661 or Annotation_Ak83.CDS.9193 or Annotation_Ak83.CDS.8018 or smc01529 or Annotation_Ak83.CDS.8519) or (smc02830 or Annotation_Ak83.CDS.10322)) or (((smc04037 or smc02025 or smc01525 or smc00786) or (smc02423 or smc04288) or (smc01529) or (smc02830)) or ((Annotation_Ak83.CDS.9016) or (Annotation_Ak83.CDS.9015))).
- Gly-Tyr [extracellular space] + H2O [cytosol] + ATP [cytosol] => Phosphate [cytosol] + ADP [cytosol] + Gly-Tyr [cytosol]. Gly-Try ABC transporters (EC 3.A.1.5.-), encoded by ((Annotation_Ak83.CDS.8526 or Annotation_Ak83.CDS.10539 or smc04037 or smc02025 or smc01525 or Annotation_Ak83.CDS.9196 or smc00786 or Annotation_Ak83.CDS.9539 or Annotation_Ak83.CDS.7849 or Annotation_Ak83.CDS.8556) or (Annotation_Ak83.CDS.8019 or smc02423 or smc04288 or Annotation_Ak83.CDS.8520 or Annotation_Ak83.CDS.8662 or Annotation_Ak83.CDS.9660) or (Annotation_Ak83.CDS.10324) or (Annotation_Ak83.CDS.8661 or Annotation_Ak83.CDS.9193 or Annotation_Ak83.CDS.8018 or smc01529 or Annotation_Ak83.CDS.8519) or (smc02830 or Annotation_Ak83.CDS.10322)) or (((smc04037 or smc02025 or smc01525 or smc00786) or (smc02423 or smc04288) or (smc01529) or (smc02830)) or ((Annotation_Ak83.CDS.9016) or (Annotation_Ak83.CDS.9015))).
- 5-Methylthioadenosine [cytosol] => 5-Methylthioadenosine [extracellular space]. 5mta transport irreversible, extracellular, encoded by unknown gene.
- L-Inositol [extracellular space] + H2O [cytosol] + ATP [cytosol] => H+ [cytosol] + Phosphate [cytosol] + ADP [cytosol] + L-Inositol [cytosol]. M-inositol ABC transport, encoded by Annotation_Ak83.CDS.9796 and Annotation_Ak83.CDS.9795 and Annotation_Ak83.CDS.9794.
- Pyruvate [extracellular space] + H2O [cytosol] + ATP [cytosol] => H+ [cytosol] + Phosphate [cytosol] + Pyruvate [cytosol] + ADP [cytosol]. Pyruvate ABC transport, encoded by ((Annotation_Ak83.CDS.10260 and Annotation_Ak83.CDS.2964 and Annotation_Ak83.CDS.10258) or (smc02772 and smc02773 and smc02774)) or ((smc02772 and smc02773 and smc02774)).
- Acetate [extracellular space] => Acetate [cytosol]. Acetic Acid transport via diffusion, no gene assigned.
- Formate [extracellular space] => Formate [cytosol]. Formic Acid transport via diffusion, no gene assigned.
- Ubiquinone-8 [cytosol] + 3 H+ [cytosol] + Formate [cytosol] => 2 H+ [extracellular space] + CO2 [cytosol] + Ubiquinol-8 [cytosol]. formate dehydrogenase (quinone-8: 2 protons) (EC 1.2.2.1), encoded by Annotation_Ak83.CDS.8076 and Annotation_Ak83.CDS.8075 and Annotation_Ak83.CDS.8074 and Annotation_Ak83.CDS.8073.
- L-Phenylalanine [extracellular space] + H2O [cytosol] + ATP [cytosol] => H+ [cytosol] + Phosphate [cytosol] + ADP [cytosol] + L-Phenylalanine [cytosol]. L-phenylalanine ABC transport, encoded by (smc02118 and smc02119 and smc02120 and smc02121) or (smc02118 and smc02119 and smc02120 and smc02121).
- L-Tyrosine [extracellular space] + H2O [cytosol] + ATP [cytosol] => H+ [cytosol] + Phosphate [cytosol] + ADP [cytosol] + L-Tyrosine [cytosol]. L-tyrosine ABC transport, encoded by (smc02118 and smc02119 and smc02120 and smc02121) or (smc02118 and smc02119 and smc02120 and smc02121).
- Sucrose [extracellular space] + H2O [cytosol] + ATP [cytosol] => H+ [cytosol] + Phosphate [cytosol] + Sucrose [cytosol] + ADP [cytosol]. Sucrose ABC transport, encoded by ((Annotation_Ak83.CDS.9336 and Annotation_Ak83.CDS.9335 and Annotation_Ak83.CDS.9334 and Annotation_Ak83.CDS.9333) or (smc03061 and smc03062 and smc03063 and smc03065)) or ((smc03061 and smc03062 and smc03063 and smc03065)).
- D-Fructose [extracellular space] + H2O [cytosol] + ATP [cytosol] => H+ [cytosol] + Phosphate [cytosol] + D-Fructose [cytosol] + ADP [cytosol]. D-fructose ABC transport, encoded by (smc02171 and smc02170 and smc02169) or (smc02171 and smc02170 and smc02169).
- L-Cysteine [extracellular space] + H2O [cytosol] + ATP [cytosol] => H+ [cytosol] + Phosphate [cytosol] + ADP [cytosol] + L-Cysteine [cytosol]. L-cysteine ABC transport, encoded by (smc02118 and smc02119 and smc02120 and smc02121) or (smc02118 and smc02119 and smc02120 and smc02121).
- Glycerol [extracellular space] + H2O [cytosol] + ATP [cytosol] => H+ [cytosol] + Phosphate [cytosol] + ADP [cytosol] + Glycerol [cytosol]. Glycerol ABC transport, encoded by (smc02514 and smc02515 and smc02516 and smc02517 and smc02518 and smc02519) or (smc02514 and smc02515 and smc02516 and smc02517 and smc02518 and smc02519).
- D-Alanine [extracellular space] + Na+ [extracellular space] => Na+ [cytosol] + D-Alanine [cytosol]. D-alanine:sodium symport, encoded by smc04263 or smc04263.
- N-Acetyl-D-glucosamine [extracellular space] => N-Acetyl-D-glucosamine [cytosol]. N-Acetyl-D-Glucosamine transport via diffusion, no gene assigned.
- Adenine [extracellular space] => Adenine [cytosol]. Adenine transport via diffusion, no gene assigned.
- Acetoacetate [extracellular space] => Acetoacetate [cytosol]. Acetoacetic Acid transport via diffusion, no gene assigned.
- Thymine [extracellular space] => Thymine [cytosol]. Thymine transport via diffusion, no gene assigned.
- Agmatine [extracellular space] + H2O [cytosol] + ATP [cytosol] => H+ [cytosol] + Phosphate [cytosol] + ADP [cytosol] + Agmatine [cytosol]. Agmatine ABC transport, encoded by (smc01652 and smc01653 and smc01654 and smc01655) or (smc01652 and smc01653 and smc01654 and smc01655).
- Glycogen [extracellular space] => Glycogen [cytosol]. Glycogen transport via diffusion, no gene assigned.
- CELB [extracellular space] + H2O [cytosol] + ATP [cytosol] => H+ [cytosol] + Phosphate [cytosol] + CELB [cytosol] + ADP [cytosol]. D-cellobiose ABC transport, encoded by (smc04256 and smc04257 and smc04258 and smc04259) or (smc04256 and smc04257 and smc04258 and smc04259).
- L-Lactate [extracellular space] => L-Lactate [cytosol]. L-Lactic Acid transport via diffusion, no gene assigned.
- L-Threonine [extracellular space] + H2O [cytosol] + ATP [cytosol] => H+ [cytosol] + Phosphate [cytosol] + ADP [cytosol] + L-Threonine [cytosol]. L-threonine ABC transport, encoded by (smc02118 and smc02119 and smc02120 and smc02121) or (smc02118 and smc02119 and smc02120 and smc02121).
- Aminoethanol [extracellular space] => Aminoethanol [cytosol]. 2-Aminoethanol transport via diffusion, no gene assigned.
- Adenosine [extracellular space] => Adenosine [cytosol]. Adenosine transport via diffusion, no gene assigned.
- Thymidine [extracellular space] => Thymidine [cytosol]. Thymidine transport via diffusion, no gene assigned.
- D-Arabinose [extracellular space] + H2O [cytosol] + ATP [cytosol] => H+ [cytosol] + Phosphate [cytosol] + ADP [cytosol] + D-Arabinose [cytosol]. D-arabinose ABC transport, encoded by Annotation_Ak83.CDS.7964 and Annotation_Ak83.CDS.7963 and Annotation_Ak83.CDS.7962 and Annotation_Ak83.CDS.7961.
- D-Glutamate [extracellular space] => D-Glutamate [cytosol]. D-glutamic acid transport via diffusion, no gene assigned.
- Methanamine [extracellular space] => Methanamine [cytosol]. Methylamine transport via diffusion, no gene assigned.
- Protocatechuate [extracellular space] + H2O [cytosol] + ATP [cytosol] => H+ [cytosol] + Phosphate [cytosol] + ADP [cytosol] + Protocatechuate [cytosol]. Protocatechuate ABC transport, encoded by Annotation_Ak83.CDS.9741 and Annotation_Ak83.CDS.9742 and Annotation_Ak83.CDS.9743 and Annotation_Ak83.CDS.9744 and Annotation_Ak83.CDS.9745.
- Guanine [extracellular space] => Guanine [cytosol]. Guanine transport via diffusion, no gene assigned.
- L-Homoserine [extracellular space] + H2O [cytosol] + ATP [cytosol] => H+ [cytosol] + Phosphate [cytosol] + ADP [cytosol] + L-Homoserine [cytosol]. Homoserine ABC transport, encoded by smc02219 and unknown genes.
- Inosine [extracellular space] => Inosine [cytosol]. Inosine transport via diffusion, no gene assigned.
- Uridine [extracellular space] + H2O [cytosol] + ATP [cytosol] => H+ [cytosol] + Phosphate [cytosol] + ADP [cytosol] + Uridine [cytosol]. Uridine ABC transport, encoded by (smc01823 and smc01825 and smc01826 and smc01827) or (smc01823 and smc01825 and smc01826 and smc01827).
- Citrulline [extracellular space] + H2O [cytosol] + ATP [cytosol] => H+ [cytosol] + Phosphate [cytosol] + ADP [cytosol] + Citrulline [cytosol]. L-citrulline ABC transport, encoded by Annotation_Ak83.CDS.10502 and Annotation_Ak83.CDS.10501 and Annotation_Ak83.CDS.10500 and unknown gene.
- GLUM [extracellular space] + H2O [cytosol] + ATP [cytosol] => H+ [cytosol] + Phosphate [cytosol] + ADP [cytosol] + GLUM [cytosol]. D-glucosamine ABC transport, encoded by ((Annotation_Ak83.CDS.10466 and Annotation_Ak83.CDS.10465 and Annotation_Ak83.CDS.10464 and Annotation_Ak83.CDS.10463) or (Annotation_Ak83.CDS.10460 and Annotation_Ak83.CDS.10457 and Annotation_Ak83.CDS.10456 and Annotation_Ak83.CDS.10455) or unknown genes.
- GABA [extracellular space] => GABA [cytosol]. gamma-Amino Butyric Acid transport via diffusion, no gene assigned.
- Urate [extracellular space] => Urate [cytosol]. Urate transport via diffusion, no gene assigned.
- Guanosine [extracellular space] => Guanosine [cytosol]. Guanosine transport via diffusion, no gene assigned.
- Histamine [extracellular space] => Histamine [cytosol]. Histamine transport via diffusion, no gene assigned.
- D-Mannitol [extracellular space] + H2O [cytosol] + ATP [cytosol] => H+ [cytosol] + Phosphate [cytosol] + ADP [cytosol] + D-Mannitol [cytosol]. D-mannitol ABC transport, encoded by (smc02514 and smc02515 and smc02516 and smc02517 and smc02518 and smc02519) or (smc02514 and smc02515 and smc02516 and smc02517 and smc02518 and smc02519).
- D-Aspartate [extracellular space] => D-Aspartate [cytosol]. D-aspartic acid transport via diffusion, no gene assigned.
- 5-Aminopentanoate [extracellular space] => 5-Aminopentanoate [cytosol]. 5-Aminovaleric acid transport via diffusion, no gene assigned.
- Cytidine [extracellular space] => Cytidine [cytosol]. Cytidine transport via diffusion, no gene assigned.
- Tyramine [extracellular space] => Tyramine [cytosol]. Tyramine transport via diffusion, no gene assigned.
- Formamide [extracellular space] => Formamide [cytosol]. Formamide transport via diffusion, no gene assigned.
- Melitose [extracellular space] + H2O [cytosol] + ATP [cytosol] => H+ [cytosol] + Phosphate [cytosol] + ADP [cytosol] + Melitose [cytosol]. D-raffinose ABC transport, encoded by Annotation_Ak83.CDS.9660 and Annotation_Ak83.CDS.9659 and Annotation_Ak83.CDS.9658 and Annotation_Ak83.CDS.9657.
- Phycite [extracellular space] + H2O [cytosol] + ATP [cytosol] => H+ [cytosol] + Phosphate [cytosol] + ADP [cytosol] + Phycite [cytosol]. I-erythritol ABC transport, encoded by (smc01624 and smc01625 and smc01626 and smc01627 and smc01628) or (smc01624 and smc01625 and smc01626 and smc01627 and smc01628).
- N-Acetyl-D-mannosamine [extracellular space] => N-Acetyl-D-mannosamine [cytosol]. N-Acetyl-D-mannosamine transport via diffusion, no gene assigned.
- D-Lysine [extracellular space] => D-Lysine [cytosol]. D-lysine transport via diffusion, no gene assigned.
- Sorbitol [extracellular space] + H2O [cytosol] + ATP [cytosol] => H+ [cytosol] + Phosphate [cytosol] + ADP [cytosol] + Sorbitol [cytosol]. D-sorbitol ABC transport, encoded by (smc01624 and smc01625 and smc01626 and smc01627 and smc01628) or (smc01624 and smc01625 and smc01626 and smc01627 and smc01628).
- D-Tagatose [extracellular space] + H2O [cytosol] + ATP [cytosol] => H+ [cytosol] + Phosphate [cytosol] + ADP [cytosol] + D-Tagatose [cytosol]. D-tagatose ABC transport, encoded by (Annotation_Ak83.CDS.8125 and Annotation_Ak83.CDS.8124 and Annotation_Ak83.CDS.8123 and Annotation_Ak83.CDS.8122) or (Annotation_Ak83.CDS.10237 and Annotation_Ak83.CDS.10236 and Annotation_Ak83.CDS.10235).
- Ethylamine [extracellular space] => Ethylamine [cytosol]. Ethylamine transport via diffusion, no gene assigned.
- Gynesine [extracellular space] + H2O [cytosol] + ATP [cytosol] => H+ [cytosol] + Phosphate [cytosol] + ADP [cytosol] + Gynesine [cytosol]. Trigonelline ABC transport, encoded by Annotation_Ak83.CDS.8944 and Annotation_Ak83.CDS.8943 and Annotation_Ak83.CDS.8942 and Annotation_Ak83.CDS.8941.
- L-Fucose [extracellular space] + H2O [cytosol] + ATP [cytosol] => H+ [cytosol] + Phosphate [cytosol] + ADP [cytosol] + L-Fucose [cytosol]. L-fucose ABC transport, encoded by ((smc02774 and smc02773 and smc02772) or (Annotation_Ak83.CDS.9223 and Annotation_Ak83.CDS.9222 and Annotation_Ak83.CDS.9221) or (Annotation_Ak83.CDS.7964 and Annotation_Ak83.CDS.7963 and Annotation_Ak83.CDS.7962 and Annotation_Ak83.CDS.7961)) or ((smc02774 and smc02773 and smc02772)).
- (R)-3-Hydroxybutanoate [extracellular space] => (R)-3-Hydroxybutanoate [cytosol]. (R)-3-hydroxybutyric acid transport via diffusion, no gene assigned.
- N-Acetyl-D-chondrosamine [extracellular space] => N-Acetyl-D-chondrosamine [cytosol]. N-Acetyl-D-Galactosamine transport via diffusion, no gene assigned.
- trans-4-Hydroxy-L-proline [extracellular space] + H2O [cytosol] + ATP [cytosol] => H+ [cytosol] + Phosphate [cytosol] + ADP [cytosol] + trans-4-Hydroxy-L-proline [cytosol]. trans-4-hydroxy-L-proline ABC transport, encoded by Annotation_Ak83.CDS.9392 and Annotation_Ak83.CDS.9391 and Annotation_Ak83.CDS.9390 and Annotation_Ak83.CDS.9389.
- Salicin [extracellular space] + H2O [cytosol] + ATP [cytosol] => H+ [cytosol] + Phosphate [cytosol] + Salicin [cytosol] + ADP [cytosol]. Salicin ABC transport, encoded by (smc04256 and smc04257 and smc04258 and smc04259) or (smc04256 and smc04257 and smc04258 and smc04259).
- Stachyose [extracellular space] => Stachyose [cytosol]. Stachyose transport via diffusion, no gene assigned.
- Dulcose [extracellular space] + H2O [cytosol] + ATP [cytosol] => H+ [cytosol] + Phosphate [cytosol] + ADP [cytosol] + Dulcose [cytosol]. Dulcitol ABC transport, encoded by ((smc01496 and smc01497 and smc01498 and smc01499) or (Annotation_Ak83.CDS.10237 and Annotation_Ak83.CDS.10236 and Annotation_Ak83.CDS.10235)) or ((smc01496 and smc01497 and smc01498 and smc01499)).
- Palatinose [extracellular space] + H2O [cytosol] + ATP [cytosol] => H+ [cytosol] + Phosphate [cytosol] + ADP [cytosol] + Palatinose [cytosol]. Palatinose ABC transport, encoded by Annotation_Ak83.CDS.9336 and Annotation_Ak83.CDS.9335 and Annotation_Ak83.CDS.9334 and Annotation_Ak83.CDS.9333.
- Xanthosine [extracellular space] => Xanthosine [cytosol]. Xanthosine transport via diffusion, no gene assigned.
- 5-Oxoproline [extracellular space] => 5-Oxoproline [cytosol]. L-Pyroglutamic Acid transport via diffusion, no gene assigned.
- D-Lyxitol [extracellular space] => D-Lyxitol [cytosol]. D-arabitol transport via diffusion, no gene assigned.
- D-Chondrosamine [extracellular space] + H2O [cytosol] + ATP [cytosol] => H+ [cytosol] + Phosphate [cytosol] + ADP [cytosol] + D-Chondrosamine [cytosol]. D-galactosamine ABC transport, encoded by (Annotation_Ak83.CDS.10466 and Annotation_Ak83.CDS.10465 and Annotation_Ak83.CDS.10464 and Annotation_Ak83.CDS.10463) or (Annotation_Ak83.CDS.10460 and Annotation_Ak83.CDS.10457 and Annotation_Ak83.CDS.10456 and Annotation_Ak83.CDS.10455).
- Epsilcapramine [extracellular space] => Epsilcapramine [cytosol]. 6-Aminocaproic acid transport via diffusion, no gene assigned.
- cis-4-Hydroxy-D-proline [extracellular space] + H2O [cytosol] + ATP [cytosol] => H+ [cytosol] + Phosphate [cytosol] + ADP [cytosol] + cis-4-Hydroxy-D-proline [cytosol]. cis-4-hydroxy-D-proline ABC transport, encoded by Annotation_Ak83.CDS.9392 and Annotation_Ak83.CDS.9391 and Annotation_Ak83.CDS.9390 and Annotation_Ak83.CDS.9389.
- D-Mannosamine [extracellular space] => D-Mannosamine [cytosol]. Mannosamine transport via diffusion, no gene assigned.
- Methyl beta-D-galactoside [extracellular space] + H2O [cytosol] + ATP [cytosol] => H+ [cytosol] + Phosphate [cytosol] + ADP [cytosol] + Methyl beta-D-galactoside [cytosol]. Methyl beta-D-galactopyranoside ABC transport, encoded by Annotation_Ak83.CDS.10139 and Annotation_Ak83.CDS.10138 and Annotation_Ak83.CDS.10137.
- Phenethylamine [extracellular space] => Phenethylamine [cytosol]. Phenylethylamine transport via diffusion, no gene assigned.
- Melibiose [extracellular space] + H2O [cytosol] + ATP [cytosol] => H+ [cytosol] + Phosphate [cytosol] + ADP [cytosol] + Melibiose [cytosol]. D-melibiose ABC transport, encoded by Annotation_Ak83.CDS.9660 and Annotation_Ak83.CDS.9659 and Annotation_Ak83.CDS.9658 and Annotation_Ak83.CDS.9657.
- Acetamide [extracellular space] => Acetamide [cytosol]. Acetamide transport via diffusion, no gene assigned.
- D-Psicose [extracellular space] + H2O [cytosol] + ATP [cytosol] => H+ [cytosol] + Phosphate [cytosol] + ADP [cytosol] + D-Psicose [cytosol]. Psicose ABC transport, encoded by Annotation_Ak83.CDS.9188 and Annotation_Ak83.CDS.9187 and Annotation_Ak83.CDS.9186 and Annotation_Ak83.CDS.9185.
- Biuret [extracellular space] => Biuret [cytosol]. Biuret transport via diffusion, no gene assigned.
- Lactulose [extracellular space] + H2O [cytosol] + ATP [cytosol] => H+ [cytosol] + Phosphate [cytosol] + ADP [cytosol] + Lactulose [cytosol]. Lactulose ABC transport, encoded by Annotation_Ak83.CDS.10139 and Annotation_Ak83.CDS.10138 and Annotation_Ak83.CDS.10137.
- Gentiobiose [extracellular space] + H2O [cytosol] + ATP [cytosol] => H+ [cytosol] + Phosphate [cytosol] + Gentiobiose [cytosol] + ADP [cytosol]. Gentiobiose ABC transport, encoded by (smc04256 and smc04257 and smc04258 and smc04259) or (smc04256 and smc04257 and smc04258 and smc04259).
- Dextrin [extracellular space] + H2O [cytosol] + ATP [cytosol] => H+ [cytosol] + Phosphate [cytosol] + ADP [cytosol] + Dextrin [cytosol]. Dextrin ABC transport, encoded by (smc04393 and smc04394 and smc04395 and smc04396) or (smc04393 and smc04394 and smc04395 and smc04396).
- Pectin [extracellular space] => Pectin [cytosol]. Pectin transport via diffusion, no gene assigned.
- b-Methyl-D-Glucoside [extracellular space] => b-Methyl-D-Glucoside [cytosol]. b-Methyl-D-Glucoside transport via diffusion, no gene assigned.
- Laminarin [extracellular space] => Laminarin [cytosol]. Laminarin transport via diffusion, no gene assigned.
- Ribitol [extracellular space] + H2O [cytosol] + ATP [cytosol] => H+ [cytosol] + Phosphate [cytosol] + ADP [cytosol] + Ribitol [cytosol]. Adonitol ABC transport, encoded by (smc01624 and smc01625 and smc01626 and smc01627 and smc01628) or (smc01624 and smc01625 and smc01626 and smc01627 and smc01628).
- L-Lyxitol [extracellular space] + H2O [cytosol] + ATP [cytosol] => H+ [cytosol] + Phosphate [cytosol] + ADP [cytosol] + L-Lyxitol [cytosol]. L-arabitol ABC transport, encoded by (smc01624 and smc01625 and smc01626 and smc01627 and smc01628) or (smc01624 and smc01625 and smc01626 and smc01627 and smc01628).
- D-Proline [extracellular space] + H2O [cytosol] + ATP [cytosol] => H+ [cytosol] + Phosphate [cytosol] + ADP [cytosol] + D-Proline [cytosol]. D-proline ABC transport, encoded by Annotation_Ak83.CDS.9392 and Annotation_Ak83.CDS.9391 and Annotation_Ak83.CDS.9390 and Annotation_Ak83.CDS.9389.
- Ectoine [extracellular space] + H2O [cytosol] + ATP [cytosol] => H+ [cytosol] + Phosphate [cytosol] + ADP [cytosol] + Ectoine [cytosol]. L-Ectoine ABC transport, encoded by Annotation_Ak83.CDS.9234 and Annotation_Ak83.CDS.9233 and Annotation_Ak83.CDS.9232 and Annotation_Ak83.CDS.9231.
- 5-Hydroxyectoine [extracellular space] + H2O [cytosol] + ATP [cytosol] => H+ [cytosol] + Phosphate [cytosol] + ADP [cytosol] + 5-Hydroxyectoine [cytosol]. Hydroxyectoine ABC transport, encoded by Annotation_Ak83.CDS.9234 and Annotation_Ak83.CDS.9233 and Annotation_Ak83.CDS.9232 and Annotation_Ak83.CDS.9231.
- L-Rhamnose [extracellular space] + H2O [cytosol] + ATP [cytosol] => H+ [cytosol] + Phosphate [cytosol] + ADP [cytosol] + L-Rhamnose [cytosol]. L-rhamnose ABC transport, encoded by (smc02324 and smc02325 and smc03000 and smc03001 and smc03003) or (smc02324 and smc02325 and smc03000 and smc03001 and smc03003).
- Ciliatine [extracellular space] + H2O [cytosol] + ATP [cytosol] => H+ [cytosol] + Phosphate [cytosol] + ADP [cytosol] + Ciliatine [cytosol]. 2-aminoethylphosphonate ABC transport, encoded by ((Annotation_Ak83.CDS.10340 and Annotation_Ak83.CDS.10341 and Annotation_Ak83.CDS.10342 and Annotation_Ak83.CDS.10343) or unknown genes.
- N2 [extracellular space] <=> N2 [cytosol]. N2 gas transport by diffusion, no gene assigned.
- Cbl [extracellular space] <=> Cbl [cytosol]. cob(I)alamine transport by diffusion, no gene assigned.
- Homocitrate [extracellular space] + H2O [cytosol] + ATP [cytosol] => H+ [cytosol] + Phosphate [cytosol] + ADP [cytosol] + Homocitrate [cytosol]. Homocitrate ABC transport, encoded by unknown gene.
- H2 [cytosol] => H2 [extracellular space]. H2 diffusion out, no gene assigned.
- Mn2+ [extracellular space] + H2O [cytosol] + ATP [cytosol] => Mn2+ [cytosol] + H+ [cytosol] + Phosphate [cytosol] + ADP [cytosol]. Manganese-ABC transport (EC 3.6.3.35, 3.A.1.15.-, 7.2.2.c), encoded by (smc02508 and smc02507 and smc02509 and smc02506) or ((smc02508 and smc02507 and smc02509 and smc02506)).
- H+ [extracellular space] + Mn2+ [cytosol] <=> Mn2+ [extracellular space] + H+ [cytosol]. manganese (Mn+2) transport out via proton antiport (periplasm), encoded by smc02724 or smc02724.
- Zn2+ [extracellular space] + H2O [cytosol] + ATP [cytosol] => Zn2+ [cytosol] + H+ [cytosol] + Phosphate [cytosol] + ADP [cytosol]. Zinc-ABC transport (EC 3.A.1.15.-, 7.2.2.s), encoded by (smc04244 and smc04245 and smc04243) or ((smc04244 and smc04245 and smc04243)).
- H+ [extracellular space] + K+ [extracellular space] + Zn2+ [cytosol] <=> Zn2+ [extracellular space] + K+ [cytosol] + H+ [cytosol]. ZN2t4, encoded by smc04167 or (smc04167).
- D-Ribose [extracellular space] + H2O [cytosol] + ATP [cytosol] => H+ [cytosol] + Phosphate [cytosol] + ADP [cytosol] + D-Ribose [cytosol]. D-Ribose ABC transport (EC 3.6.3.17), encoded by (Annotation_Ak83.CDS.9345 or Annotation_Ak83.CDS.10266 or Annotation_Ak83.CDS.9311) and (Annotation_Ak83.CDS.8547 or Annotation_Ak83.CDS.9632 or Annotation_Ak83.CDS.10727 or Annotation_Ak83.CDS.10048 or Annotation_Ak83.CDS.10267 or Annotation_Ak83.CDS.9789 or Annotation_Ak83.CDS.7924 or Annotation_Ak83.CDS.9309 or Annotation_Ak83.CDS.10731 or Annotation_Ak83.CDS.9835) and (Annotation_Ak83.CDS.9186 or Annotation_Ak83.CDS.9788 or smc02452 or Annotation_Ak83.CDS.9308 or Annotation_Ak83.CDS.7963 or smc02031 or Annotation_Ak83.CDS.8548 or smc03814 or Annotation_Ak83.CDS.7923 or Annotation_Ak83.CDS.9343 or Annotation_Ak83.CDS.9524 or Annotation_Ak83.CDS.9998 or Annotation_Ak83.CDS.1957 or Annotation_Ak83.CDS.9836 or Annotation_Ak83.CDS.10049 or smc02019 or Annotation_Ak83.CDS.9688 or Annotation_Ak83.CDS.10139 or Annotation_Ak83.CDS.10269).
- H2O [cytosol] + ATP [cytosol] + D-Ribose [cytosol] => D-Ribose [extracellular space] + H+ [cytosol] + Phosphate [cytosol] + ADP [cytosol]. D-ribose transport out via ABC system (EC 3.A.1.2.-), encoded by (Annotation_Ak83.CDS.9345 or Annotation_Ak83.CDS.10266 or Annotation_Ak83.CDS.9311) and (Annotation_Ak83.CDS.8547 or Annotation_Ak83.CDS.9632 or Annotation_Ak83.CDS.10727 or Annotation_Ak83.CDS.10048 or Annotation_Ak83.CDS.10267 or Annotation_Ak83.CDS.9789 or Annotation_Ak83.CDS.7924 or Annotation_Ak83.CDS.9309 or Annotation_Ak83.CDS.10731 or Annotation_Ak83.CDS.9835) and (Annotation_Ak83.CDS.9186 or Annotation_Ak83.CDS.9788 or smc02452 or Annotation_Ak83.CDS.9308 or Annotation_Ak83.CDS.7963 or smc02031 or Annotation_Ak83.CDS.8548 or smc03814 or Annotation_Ak83.CDS.7923 or Annotation_Ak83.CDS.9343 or Annotation_Ak83.CDS.9524 or Annotation_Ak83.CDS.9998 or Annotation_Ak83.CDS.1957 or Annotation_Ak83.CDS.9836 or Annotation_Ak83.CDS.10049 or smc02019 or Annotation_Ak83.CDS.9688 or Annotation_Ak83.CDS.10139 or Annotation_Ak83.CDS.10269).
- H+ [extracellular space] + L-Lysine [cytosol] <=> L-Lysine [extracellular space] + H+ [cytosol]. LYSt3r, encoded by smc01425 or (smc01425).
- L-Lysine [extracellular space] + H2O [cytosol] + ATP [cytosol] => H+ [cytosol] + Phosphate [cytosol] + ADP [cytosol] + L-Lysine [cytosol]. L-lysine ABC transport (EC 3.6.3.21), encoded by Annotation_Ak83.CDS.8022 and Annotation_Ak83.CDS.8021 and Annotation_Ak83.CDS.8020 and Annotation_Ak83.CDS.8019 and Annotation_Ak83.CDS.8018.
- H2O [cytosol] + ATP [cytosol] + Cu2+ [cytosol] => Cu2+ [extracellular space] + H+ [cytosol] + Phosphate [cytosol] + ADP [cytosol]. Copper export via ATPase (EC 3.6.3.-, 3.6.3.4, 3.A.3.-.-), encoded by Annotation_Ak83.CDS.10174 or Annotation_Ak83.CDS.861 or Annotation_Ak83.CDS.8962 or Annotation_Ak83.CDS.8455 or Annotation_Ak83.CDS.8814.
- Cu2+ [extracellular space] + H2O [cytosol] + ATP [cytosol] => H+ [cytosol] + Phosphate [cytosol] + ADP [cytosol] + Cu2+ [cytosol]. Copper transport via ABC system, encoded by Annotation_Ak83.CDS.10174 or Annotation_Ak83.CDS.861 or Annotation_Ak83.CDS.8962 or Annotation_Ak83.CDS.8455 or Annotation_Ak83.CDS.8814.
- Ornithine [extracellular space] + H2O [cytosol] + ATP [cytosol] => H+ [cytosol] + Phosphate [cytosol] + ADP [cytosol] + Ornithine [cytosol]. L-ornithine ABC transport (EC 3.6.3.21), encoded by (smc02118 and smc02119 and smc02120 and smc02121) or (smc02118 and smc02119 and smc02120 and smc02121).
- L-Arginine [extracellular space] + Ornithine [cytosol] <=> Ornithine [extracellular space] + L-Arginine [cytosol]. arginine/ornithine antiporter, encoded by Annotation_Ak83.CDS.8673 or Annotation_Ak83.CDS.8674.
- Co2+ [cytosol] <=> Co2+ [extracellular space]. cobalt transport in/out via permease (no H+), encoded by (smc00874 or smc00399) or ((smc00874 or smc00399) or (Annotation_Ak83.CDS.8195)).
- Co2+ [extracellular space] + H2O [cytosol] + ATP [cytosol] => Co2+ [cytosol] + H+ [cytosol] + Phosphate [cytosol] + ADP [cytosol]. Cobalt ABC transport, encoded by Annotation_Ak83.CDS.9592 and Annotation_Ak83.CDS.9591 and Annotation_Ak83.CDS.9590.